Biosynthesis of various nucleotide sugars in an organism or community that the file does not name
Subsystem of Model Exported from COBRA Toolbox (emilpaulitz/PCM), a genome-scale metabolic model of an organism or community that the file does not name. It holds 7 reactions and 17 genes.

reaction | equation | compartment | EC | gene rule | PMID
R06514: dTDP-4-dehydro-6-deoxy-alpha-D-glucose 3,5-epimerase; | dTDP-4-oxo-6-deoxy-D-glucose → dTDP-4-dehydro-beta-L-rhamnose | chloroplast | 5.1.3.13 | Potri.001G112000 or Potri.003G120000 or Potri.018G008800 | -
R02777: dTDP-beta-L-rhamnose:NADP+ 4-oxidoreductase; | NADPH + H+, proton + dTDP-4-dehydro-beta-L-rhamnose → NADP+ + dTDP-L-rhamnose | chloroplast | 1.1.1.133 | Potri.001G112000 or Potri.003G120000 or Potri.018G008800 | -
R00888: GDP-alpha-D-mannose 4,6-hydro-lyase (GDP-4-dehydro-alpha-D-rhamnose-forming); | GDP-mannose → H2O, water + GDP-4-dehydro-6-deoxy-D-mannose | chloroplast | 4.2.1.47 | Potri.005G116200 or Potri.007G013900 | -
R00286: UDP-glucose:NAD+ 6-oxidoreductase | H2O, water + 2 NAD+ + UDP-Glucose → 2 NADH + UDP-glucuronate | chloroplast | 1.1.1.22 | Potri.008G094300 or Potri.010G159800 or Potri.017G092000 or Potri.004G118600 | -
R05692: GDP-L-fucose:NADP+ 4-oxidoreductase (3,5-epimerizing) | NADPH + H+, proton + GDP-4-dehydro-6-deoxy-D-mannose → NADP+ + GDP-L-fucose | chloroplast | 1.1.1.271 | lcl_JABCRI010000006.1_prot_KAF8404839.1_836 | -
R00293: UDP-glucose 4,6-hydro-lyase (UDP-4-dehydro-6-deoxy-D-glucose-forming) | UDP-Glucose + 2 H+, proton → H2O, water + UDP-4-dehydro-6-deoxy-D-glucose | chloroplast | 4.2.1.76 | Potri.001G383500 or Potri.011G103700 or Potri.006G272700 | -
R00416: UTP:N-acetyl-alpha-D-glucosamine-1-phosphate uridylyltransferase | Uridine triphosphate + H+, proton + N-Acetyl-alpha-D-glucosamine 1-phosphate → Diphosphate, Pyrophosphate + UDP-N-acetyl-alpha-D-glucosamine | chloroplast | 2.7.7.23 | Potri.001G159700 or Potri.003G074700 or Potri.002G077400 or Potri.005G183200 | -

Genes: lcl_JABCRI010000006.1_prot_KAF8404839.1_836, Potri.001G112000, Potri.003G120000, Potri.018G008800, Potri.005G116200, Potri.007G013900, Potri.001G383500, Potri.011G103700, Potri.006G272700, Potri.008G094300, Potri.010G159800, Potri.017G092000, Potri.004G118600, Potri.001G159700, Potri.003G074700, Potri.002G077400, Potri.005G183200